Path2Models BMID000000140468: Phenylpropanoid biosynthesis
Organism: Shigella sonnei (strain Ss046)
4 reactions and 2 genes.
The model assigns no subsystems; reactions are grouped by the KEGG pathway of their KEGG reaction, so a group may be only a fragment of its pathway. Arrows are two-way because the pipeline did not curate directions.

1. Donor:hydrogen-peroxide oxidoreductase, EC 1.11.1.21, 1.11.1.7
   4-hydroxycinnamyl alcohol ⇌ p-hydroxyphenyl lignin  (intracellular)
   Genes: SSON_4116

2. Donor:hydrogen-peroxide oxidoreductase, EC 1.11.1.21, 1.11.1.7
   coniferol ⇌ guaiacyl lignin  (intracellular)
   Genes: SSON_4116

3. Donor:hydrogen-peroxide oxidoreductase, EC 1.11.1.21, 1.11.1.7
   sinapyl alcohol ⇌ syringal lignin  (intracellular)
   Genes: SSON_4116

4. beta-D-Glucosyl-2-coumarinate glucohydrolase, EC 3.2.1.21
   H2O + cis-beta-D-glucosyl-2-hydroxycinnamate ⇌ cis-2-coumarate + D-glucopyranose  (intracellular)
   Genes: SSON_2189

Genes: SSON_4116, SSON_2189